A KEGG organism pathway
Organism: Wolbachia endosymbiont of Drosophila yakuba (Prokaryotes > Bacteria > Alphaproteobacteria > Wolbachia)
Genes are placed on KEGG's reference pathway by orthology. The organism may not use every step.

Genes
dnaQ (wYak_03600): DNA polymerase III, epsilon subunit [K02342; EC 2.7.7.7]
dnaE (wYak_05190): DNA polymerase III, alpha subunit [K02337; EC 2.7.7.7]
dnaX (wYak_07560): DNA polymerase III, gamma and tau subunits [K02343; EC 2.7.7.7]
wYak_05510: DNA polymerase III, delta' subunit, putative [K02341; EC 2.7.7.7]
wYak_01690: DNA polymerase III, delta subunit, putative [K02340; EC 2.7.7.7]
dnaN (wYak_07610): DNA polymerase III, beta subunit [K02338; EC 2.7.7.7]
dnaB (wYak_01780): Replicative DNA helicase [K02314; EC 5.6.2.3]
wYak_10230: DnaB domain protein [K02314; EC 5.6.2.3]
dnaG (wYak_01830): DNA primase [K02316; EC 2.7.7.101]
ssb (wYak_05150): Single-stranded DNA-binding protein [K03111]
rnhA (wYak_02240): Ribonuclease H [K03469; EC 3.1.26.4]
rnhB (wYak_07910): Ribonuclease HII [K03470; EC 3.1.26.4]
wYak_05170: DNA ligase, NAD-dependent [K01972; EC 6.5.1.2]

This pathway is DNA replication - Wolbachia endosymbiont of Drosophila yakuba.
KEGG pathway wey03030
Class: Genetic Information Processing > Replication and repair

A complex network of interacting proteins and enzymes is required for DNA replication. Generally, DNA replication follows a multistep enzymatic pathway. At the DNA replication fork, a DNA helicase (DnaB or MCM complex) precedes the DNA synthetic machinery and unwinds the duplex parental DNA in cooperation with the SSB or RPA. On the leading strand, replication occurs continuously in a 5 to 3 direction, whereas on the lagging strand, DNA replication occurs discontinuously by synthesis and joining of short Okazaki fragments. In prokaryotes, the leading strand replication apparatus consists of a DNA polymerase (pol III core), a sliding clamp (beta), and a clamp loader (gamma delta complex). The DNA primase (DnaG) is needed to form RNA primers. Normally, during replication of the lagging-strand DNA template, an RNA primer is removed either by an RNase H or by the 5 to 3 exonuclease activity of DNA pol I, and the DNA ligase joins the Okazaki fragments. In eukaryotes, three DNA polymerases (alpha, delta, and epsilon) have been identified. DNA primase forms a permanent complex with DNA polymerase alpha. PCNA and RFC function as a clamp and a clamp loader. FEN 1 and RNase H1 remove the RNA from the Okazaki fragments and DNA ligase I joins the DNA.
